Biosynthesis of secondary metabolites - Streptococcus agalactiae NGBS572 (part 1 of 2)
KEGG pathway sagg01110
Organism: Streptococcus agalactiae NGBS572 (Prokaryotes > Bacteria > Bacilli > Streptococcus)
Genes are placed on KEGG's reference pathway by orthology. The organism may not use every step.
Class: Pathway map

Riboflavin biosynthesis, plants and bacteria, GTP => riboflavin/FMN/FAD (module M00125, complete in this genome)
(1) GTP <=> 2,5-Diamino-6-(5-phospho-D-ribosylamino)pyrimidin-4(3H)-one. GTP + 4 H2O <=> Formate + 2,5-Diamino-6-(5-phospho-D-ribosylamino)pyrimidin-4(3H)-one + 2 Orthophosphate (R00425, EC 3.5.4.25). Catalysed by 3,4-dihydroxy 2-butanone 4-phosphate synthase / GTP cyclohydrolase II: EN73_04185.
(2) 2,5-Diamino-6-(5-phospho-D-ribosylamino)pyrimidin-4(3H)-one <=> 5-Amino-6-(5'-phosphoribosylamino)uracil. 2,5-Diamino-6-(5-phospho-D-ribosylamino)pyrimidin-4(3H)-one + H2O <=> 5-Amino-6-(5'-phosphoribosylamino)uracil + Ammonia (R03459, EC 3.5.4.26). Catalysed by diaminohydroxyphosphoribosylaminopyrimidine deaminase / 5-amino-6-(5-phosphoribosylamino)uracil reductase: EN73_04175.
(3) 5-Amino-6-(5'-phosphoribosylamino)uracil <=> 5-Amino-6-(5'-phospho-D-ribitylamino)uracil. 5-Amino-6-(5'-phospho-D-ribitylamino)uracil + NADP+ <=> 5-Amino-6-(5'-phosphoribosylamino)uracil + NADPH + H+ (R03458, EC 1.1.1.193). Catalysed by diaminohydroxyphosphoribosylaminopyrimidine deaminase / 5-amino-6-(5-phosphoribosylamino)uracil reductase: EN73_04175.
(4) 5-Amino-6-(5'-phospho-D-ribitylamino)uracil <=> 5-Amino-6-(1-D-ribitylamino)uracil. 5-Amino-6-(5'-phospho-D-ribitylamino)uracil + H2O <=> 5-Amino-6-(1-D-ribitylamino)uracil + Orthophosphate (R07280, EC 3.1.3.104). Catalysed by 5-amino-6-(5-phospho-D-ribitylamino)uracil phosphatase: EN73_02100.
(5) New starting compound: D-Ribulose 5-phosphate <=> L-3,4-Dihydroxybutan-2-one 4-phosphate. D-Ribulose 5-phosphate <=> L-3,4-Dihydroxybutan-2-one 4-phosphate + Formate (R07281, EC 4.1.99.12). Catalysed by 3,4-dihydroxy 2-butanone 4-phosphate synthase / GTP cyclohydrolase II: EN73_04185.
(6) 5-Amino-6-(1-D-ribitylamino)uracil + L-3,4-Dihydroxybutan-2-one 4-phosphate <=> 6,7-Dimethyl-8-(D-ribityl)lumazine. 5-Amino-6-(1-D-ribitylamino)uracil + L-3,4-Dihydroxybutan-2-one 4-phosphate <=> 6,7-Dimethyl-8-(D-ribityl)lumazine + 2 H2O + Orthophosphate (R04457, EC 2.5.1.78). Catalysed by 6,7-dimethyl-8-ribityllumazine synthase: ribH (EN73_04190).
(7) 6,7-Dimethyl-8-(D-ribityl)lumazine <=> Riboflavin. 2 6,7-Dimethyl-8-(D-ribityl)lumazine <=> Riboflavin + 5-Amino-6-(1-D-ribitylamino)uracil (R00066, EC 2.5.1.9). Catalysed by riboflavin synthase: EN73_04180.
(8) Riboflavin <=> FMN. ATP + Riboflavin <=> ADP + FMN (R00549, EC 2.7.1.26). Catalysed by riboflavin kinase / FMN adenylyltransferase: EN73_05270.
(9) FMN <=> FAD. ATP + FMN <=> Diphosphate + FAD (R00161, EC 2.7.7.2). Catalysed by riboflavin kinase / FMN adenylyltransferase: EN73_05270.

Threonine biosynthesis, aspartate => homoserine => threonine (module M00018, complete in this genome)
(1) L-Aspartate <=> 4-Phospho-L-aspartate. ATP + L-Aspartate <=> ADP + 4-Phospho-L-aspartate (R00480, EC 2.7.2.4). Catalysed by aspartate kinase: EN73_01990.
(2) 4-Phospho-L-aspartate <=> L-Aspartate 4-semialdehyde. L-Aspartate 4-semialdehyde + Orthophosphate + NADP+ <=> 4-Phospho-L-aspartate + NADPH + H+ (R02291, EC 1.2.1.11). Catalysed by aspartate-semialdehyde dehydrogenase: EN73_05450.
(3) L-Aspartate 4-semialdehyde <=> L-Homoserine. L-Homoserine + NAD+ <=> L-Aspartate 4-semialdehyde + NADH + H+ (R01773, EC 1.1.1.3). Catalysed by homoserine dehydrogenase: EN73_05780. Alternatively: L-Homoserine + NADP+ <=> L-Aspartate 4-semialdehyde + NADPH + H+ (R01775, EC 1.1.1.3). Catalysed by homoserine dehydrogenase: EN73_05780.
(4) L-Homoserine <=> O-Phospho-L-homoserine. ATP + L-Homoserine <=> ADP + O-Phospho-L-homoserine (R01771, EC 2.7.1.39). Catalysed by homoserine kinase: EN73_05775.
(5) O-Phospho-L-homoserine <=> L-Threonine. O-Phospho-L-homoserine + H2O <=> L-Threonine + Orthophosphate (R01466, EC 4.2.3.1). Catalysed by threonine synthase: EN73_00450.

dTDP-L-Rha biosynthesis, Glc-1P => dTDP-L-Rha (module M00793, complete in this genome)
(1) D-Glucose 1-phosphate <=> dTDP-glucose. dTTP + D-Glucose 1-phosphate <=> Diphosphate + dTDP-glucose (R02328, EC 2.7.7.24). Catalysed by glucose-1-phosphate thymidylyltransferase: EN73_06180.
(2) dTDP-glucose <=> dTDP-4-oxo-6-deoxy-D-glucose. dTDP-glucose <=> dTDP-4-oxo-6-deoxy-D-glucose + H2O (R06513, EC 4.2.1.46). Catalysed by dTDP-glucose 4,6-dehydratase: EN73_06170.
(3) dTDP-4-oxo-6-deoxy-D-glucose <=> dTDP-4-dehydro-beta-L-rhamnose (R06514, EC 5.1.3.13). Catalysed by dTDP-4-dehydrorhamnose 3,5-epimerase: EN73_06175.
(4) dTDP-4-dehydro-beta-L-rhamnose <=> dTDP-L-rhamnose. dTDP-L-rhamnose + NADP+ <=> dTDP-4-dehydro-beta-L-rhamnose + NADPH + H+ (R02777, EC 1.1.1.133). Catalysed by dTDP-4-dehydrorhamnose reductase: EN73_07090.

C10-C20 isoprenoid biosynthesis, bacteria (module M00364, complete in this genome)
(1) Dimethylallyl diphosphate + Isopentenyl diphosphate <=> Geranyl diphosphate. Dimethylallyl diphosphate + Isopentenyl diphosphate <=> Diphosphate + Geranyl diphosphate (R01658, EC 2.5.1.1). Catalysed by geranylgeranyl diphosphate synthase, type II: EN73_02950.
(2) Geranyl diphosphate + Isopentenyl diphosphate <=> trans,trans-Farnesyl diphosphate. Geranyl diphosphate + Isopentenyl diphosphate <=> Diphosphate + trans,trans-Farnesyl diphosphate (R02003, EC 2.5.1.10). Catalysed by geranylgeranyl diphosphate synthase, type II: EN73_02950.
(3) trans,trans-Farnesyl diphosphate + Isopentenyl diphosphate <=> Geranylgeranyl diphosphate. trans,trans-Farnesyl diphosphate + Isopentenyl diphosphate <=> Diphosphate + Geranylgeranyl diphosphate (R02061, EC 2.5.1.29). Catalysed by geranylgeranyl diphosphate synthase, type II: EN73_02950.

Cysteine biosynthesis, serine => cysteine (module M00021, complete in this genome)
(1) L-Serine <=> O-Acetyl-L-serine. L-Serine + Acetyl-CoA <=> O-Acetyl-L-serine + CoA (R00586, EC 2.3.1.30). Catalysed by serine O-acetyltransferase: EN73_01290.
(2) O-Acetyl-L-serine + Hydrogen sulfide <=> L-Cysteine. O-Acetyl-L-serine + Hydrogen sulfide <=> L-Cysteine + Acetate (R00897, EC 2.5.1.47). Catalysed by cysteine synthase: EN73_01940.

Shikimate pathway, phosphoenolpyruvate + erythrose-4P => chorismate (module M00022, partly present)
(1) Phosphoenolpyruvate + D-Erythrose 4-phosphate <=> 2-Dehydro-3-deoxy-D-arabino-heptonate 7-phosphate. Phosphoenolpyruvate + D-Erythrose 4-phosphate + H2O <=> 2-Dehydro-3-deoxy-D-arabino-heptonate 7-phosphate + Orthophosphate (R01826, EC 2.5.1.54). Catalysed by 3-deoxy-7-phosphoheptulonate synthase: EN73_08260.
(2) 2-Dehydro-3-deoxy-D-arabino-heptonate 7-phosphate <=> 3-Dehydroquinate. 2-Dehydro-3-deoxy-D-arabino-heptonate 7-phosphate <=> 3-Dehydroquinate + Orthophosphate (R03083, EC 4.2.3.4). Catalysed by 3-dehydroquinate synthase: EN73_06850.
(3) 3-Dehydroquinate <=> 3-Dehydroshikimate. 3-Dehydroquinate <=> 3-Dehydroshikimate + H2O (R03084, EC 4.2.1.10). Catalysed by 3-dehydroquinate dehydratase I: aroD (EN73_06855).
(4) 3-Dehydroshikimate <=> Shikimate. Reaction R02413. No gene is listed for this step.
(5) Shikimate <=> Shikimate 3-phosphate. ATP + Shikimate <=> ADP + Shikimate 3-phosphate (R02412, EC 2.7.1.71). Catalysed by shikimate kinase: EN73_03690.
(6) Shikimate 3-phosphate <=> 5-O-(1-Carboxyvinyl)-3-phosphoshikimate. Phosphoenolpyruvate + Shikimate 3-phosphate <=> Orthophosphate + 5-O-(1-Carboxyvinyl)-3-phosphoshikimate (R03460, EC 2.5.1.19). Catalysed by 3-phosphoshikimate 1-carboxyvinyltransferase: EN73_03685.
(7) 5-O-(1-Carboxyvinyl)-3-phosphoshikimate <=> Chorismate. 5-O-(1-Carboxyvinyl)-3-phosphoshikimate <=> Chorismate + Orthophosphate (R01714, EC 4.2.3.5). Catalysed by chorismate synthase: EN73_06845.

C5 isoprenoid biosynthesis, mevalonate pathway (module M00095, partly present)
(1) Acetyl-CoA <=> Acetoacetyl-CoA. 2 Acetyl-CoA <=> CoA + Acetoacetyl-CoA (R00238, EC 2.3.1.9). Catalysed by acetyl-CoA C-acetyltransferase: EN73_02795.
(2) Acetoacetyl-CoA + Acetyl-CoA <=> (S)-3-Hydroxy-3-methylglutaryl-CoA. (S)-3-Hydroxy-3-methylglutaryl-CoA + CoA <=> Acetyl-CoA + H2O + Acetoacetyl-CoA (R01978, EC 2.3.3.10). Catalysed by hydroxymethylglutaryl-CoA synthase: EN73_06470.
(3) (S)-3-Hydroxy-3-methylglutaryl-CoA <=> (R)-Mevalonate. Reaction R02082. No gene is listed for this step.
(4) (R)-Mevalonate <=> (R)-5-Phosphomevalonate. ATP + (R)-Mevalonate <=> ADP + (R)-5-Phosphomevalonate (R02245, EC 2.7.1.36). Catalysed by mevalonate kinase: EN73_06520.
(5) (R)-5-Phosphomevalonate <=> (R)-5-Diphosphomevalonate. ATP + (R)-5-Phosphomevalonate <=> ADP + (R)-5-Diphosphomevalonate (R03245, EC 2.7.4.2). Catalysed by phosphomevalonate kinase: EN73_06510.
(6) (R)-5-Diphosphomevalonate <=> Isopentenyl diphosphate. ATP + (R)-5-Diphosphomevalonate <=> ADP + Orthophosphate + Isopentenyl diphosphate + CO2 (R01121, EC 4.1.1.33). Catalysed by diphosphomevalonate decarboxylase: EN73_06515.
(7) Isopentenyl diphosphate <=> Dimethylallyl diphosphate (R01123, EC 5.3.3.2). Catalysed by isopentenyl-diphosphate Delta-isomerase: EN73_06505.

Ornithine-ammonia cycle (module M00978, partly present)
(1) Ammonia <=> L-Glutamine. ATP + L-Glutamate + Ammonia <=> ADP + Orthophosphate + L-Glutamine (R00253, EC 6.3.1.2). Catalysed by glutamine synthetase: EN73_08640.
(2) L-Glutamine <=> Carbamoyl phosphate. 2 ATP + L-Glutamine + HCO3- + H2O <=> 2 ADP + Orthophosphate + L-Glutamate + Carbamoyl phosphate (R00575, EC 6.3.5.5). Catalysed by carbamoyl-phosphate synthase large subunit: EN73_06710; carbamoyl-phosphate synthase small subunit: EN73_06715.
(3) Carbamoyl phosphate <=> L-Citrulline. Carbamoyl phosphate + L-Ornithine <=> Orthophosphate + L-Citrulline (R01398, EC 2.1.3.3). Catalysed by ornithine carbamoyltransferase: EN73_10230, EN73_10425.
(4) L-Citrulline <=> N-(L-Arginino)succinate. ATP + L-Citrulline + L-Aspartate <=> AMP + Diphosphate + N-(L-Arginino)succinate (R01954, EC 6.3.4.5). Catalysed by argininosuccinate synthase: EN73_00870.
(5) N-(L-Arginino)succinate <=> L-Arginine. N-(L-Arginino)succinate <=> Fumarate + L-Arginine (R01086, EC 4.3.2.1). Catalysed by argininosuccinate lyase: EN73_00875.
(6) L-Arginine <=> CO2 + Ammonia. Reaction R13308. No gene is listed for this step.

Trehalose biosynthesis, D-glucose-1P => trehalose (module M00565, partly present)
(1) D-Glucose 1-phosphate <=> ADP-glucose. ATP + D-Glucose 1-phosphate <=> Diphosphate + ADP-glucose (R00948, EC 2.7.7.27). Catalysed by glucose-1-phosphate adenylyltransferase: glgC (EN73_04705).
(2) ADP-glucose <=> Amylose. ADP-glucose + Amylose <=> ADP + Amylose (R02421, EC 2.4.1.21). Catalysed by starch synthase: EN73_04715.
(3) Amylose <=> Starch (R02110, EC 2.4.1.18). Catalysed by 1,4-alpha-glucan branching enzyme: EN73_04700.
(4) Starch <=> Maltodextrin. Reaction R11261. No gene is listed for this step.
(5) Maltodextrin <=> 1-alpha-D-[(1->4)-alpha-D-Glucosyl](n-1)-alpha-D-glucopyranoside. Reaction R01824. No gene is listed for this step.
(6) 1-alpha-D-[(1->4)-alpha-D-Glucosyl](n-1)-alpha-D-glucopyranoside <=> alpha,alpha-Trehalose. Reaction R11256. No gene is listed for this step.

Further reactions
* (S)-3-Hydroxy-3-methylglutaryl-CoA <=> (R)-Mevalonate. (R)-Mevalonate + CoA + 2 NAD+ <=> (S)-3-Hydroxy-3-methylglutaryl-CoA + 2 NADH + 2 H+ (R02081, EC 1.1.1.88). Catalysed by hydroxymethylglutaryl-CoA reductase: EN73_06475.
* Pyruvate <=> (S)-2-Acetolactate. (S)-2-Acetolactate + CO2 <=> 2 Pyruvate (R00226, EC 2.2.1.6). Catalysed by acetolactate synthase I/II/III large subunit: EN73_06140.
* 3-Methyl-2-oxobutanoic acid <=> L-Valine. L-Valine + 2-Oxoglutarate <=> 3-Methyl-2-oxobutanoic acid + L-Glutamate (R01214, EC 2.6.1.42). Catalysed by branched-chain amino acid aminotransferase: EN73_05945.
* 2-Oxobutanoate <=> (S)-2-Aceto-2-hydroxybutanoate. Pyruvate + 2-Oxobutanoate <=> (S)-2-Aceto-2-hydroxybutanoate + CO2 (R08648, EC 2.2.1.6). Catalysed by acetolactate synthase I/II/III large subunit: EN73_06140.
* (S)-3-Methyl-2-oxopentanoic acid <=> L-Isoleucine. L-Isoleucine + 2-Oxoglutarate <=> (S)-3-Methyl-2-oxopentanoic acid + L-Glutamate (R02199, EC 2.6.1.42). Catalysed by branched-chain amino acid aminotransferase: EN73_05945.
* L-Histidinol phosphate <=> L-Histidinol. L-Histidinol phosphate + H2O <=> L-Histidinol + Orthophosphate (R03013, EC 3.1.3.15). Catalysed by histidinol-phosphatase (PHP family): EN73_06260.
* 2-Phosphoglycolate <=> Glycolate. 2-Phosphoglycolate + H2O <=> Glycolate + Orthophosphate (R01334, EC 3.1.3.18). Catalysed by phosphoglycolate phosphatase: EN73_03965.
* Glycine <=> L-Serine. 5,10-Methylenetetrahydrofolate + Glycine + H2O <=> Tetrahydrofolate + L-Serine (R00945, EC 2.1.2.1). Catalysed by glycine hydroxymethyltransferase: glyA (EN73_05550).
* Glycine <=> Ammonia. Glycine + Tetrahydrofolate + NAD+ <=> 5,10-Methylenetetrahydrofolate + Ammonia + CO2 + NADH + H+ (R01221, EC 1.4.1.27). Catalysed by dihydrolipoyl dehydrogenase: EN73_04840.
* 1,4-Dihydroxy-2-naphthoate + all-trans-Polyprenyl diphosphate <=> Demethylmenaquinol. all-trans-Polyprenyl diphosphate + 1,4-Dihydroxy-2-naphthoate <=> Demethylmenaquinol + Diphosphate + CO2 (R10757, EC 2.5.1.74). Catalysed by 1,4-dihydroxy-2-naphthoate polyprenyltransferase: EN73_08555.
* D-Fructose 6-phosphate <=> D-Mannose 6-phosphate. D-Mannose 6-phosphate <=> D-Fructose 6-phosphate (R00772, EC 5.3.1.8). Catalysed by mannose-6-phosphate isomerase: EN73_08270.
* 2-C-Methyl-D-erythritol 4-phosphate <=> 4-(Cytidine 5'-diphospho)-2-C-methyl-D-erythritol. 2-C-Methyl-D-erythritol 4-phosphate + CTP <=> 4-(Cytidine 5'-diphospho)-2-C-methyl-D-erythritol + Diphosphate (R05633, EC 2.7.7.60). Catalysed by 2-C-methyl-D-erythritol 4-phosphate cytidylyltransferase: EN73_07055.
* 4-(Cytidine 5'-diphospho)-2-C-methyl-D-erythritol <=> 2-Phospho-4-(cytidine 5'-diphospho)-2-C-methyl-D-erythritol. 4-(Cytidine 5'-diphospho)-2-C-methyl-D-erythritol + ATP <=> 2-Phospho-4-(cytidine 5'-diphospho)-2-C-methyl-D-erythritol + ADP (R05634, EC 2.7.1.148). Catalysed by 4-diphosphocytidyl-2-C-methyl-D-erythritol kinase: ipk (EN73_01035).
* Anthraniloyl-CoA <=> 2-Methylquinolin-4-ol. Anthraniloyl-CoA + 2 Malonyl-CoA <=> 2-Methylquinolin-4-ol + 3 CO2 + 3 CoA (R12049, EC 2.3.1.-). Catalysed by acyl carrier protein: EN73_00285, EN73_02015, EN73_03760.
* L-Methionine <=> S-Adenosyl-L-methionine. Orthophosphate + Diphosphate + S-Adenosyl-L-methionine <=> ATP + L-Methionine + H2O (R00177, EC 2.5.1.6). Catalysed by S-adenosylmethionine synthetase: EN73_04590.
* Chorismate <=> Anthranilate. Chorismate + Ammonia <=> Anthranilate + Pyruvate + H2O (R00985, EC 4.1.3.27). Catalysed by anthranilate synthase component II: EN73_02775.
* Chorismate <=> Anthranilate. Chorismate + L-Glutamine <=> Anthranilate + Pyruvate + L-Glutamate (R00986, EC 4.1.3.27). Catalysed by anthranilate synthase component II: EN73_02775.
* 2-Dehydropantoate <=> (R)-Pantoate. (R)-Pantoate + NADP+ <=> 2-Dehydropantoate + NADPH + H+ (R02472, EC 1.1.1.169). Catalysed by 2-dehydropantoate 2-reductase: EN73_06645.
* Chorismate <=> Prephenate (R01715, EC 5.4.99.5). Catalysed by chorismate mutase: EN73_03155.
* L-Glutamate + L-Cysteine => gamma-L-Glutamyl-L-cysteine. ATP + L-Glutamate + L-Cysteine <=> ADP + Orthophosphate + gamma-L-Glutamyl-L-cysteine (R00894, EC 6.3.2.2). Catalysed by glutamate---cysteine ligase: EN73_08925.
* trans,trans-Farnesyl diphosphate <=> di-trans,poly-cis-Undecaprenyl diphosphate. trans,trans-Farnesyl diphosphate + 8 Isopentenyl diphosphate <=> di-trans,poly-cis-Undecaprenyl diphosphate + 8 Diphosphate (R06447, EC 2.5.1.31). Catalysed by undecaprenyl diphosphate synthase: EN73_09145.
* Acyl-carrier protein + Malonyl-CoA <=> Malonyl-[acyl-carrier protein]. Malonyl-CoA + Acyl-carrier protein <=> CoA + Malonyl-[acyl-carrier protein] (R01626, EC 2.3.1.39). Catalysed by [acyl-carrier-protein] S-malonyltransferase: EN73_02025.
* Acetyl-CoA <=> Malonyl-CoA. ATP + Acetyl-CoA + HCO3- <=> ADP + Orthophosphate + Malonyl-CoA (R00742, EC 6.4.1.2). Catalysed by acetyl-CoA carboxylase, biotin carboxylase subunit: EN73_02050; acetyl-CoA carboxylase carboxyl transferase subunit alpha: EN73_02060; acetyl-CoA carboxylase carboxyl transferase subunit beta: EN73_02055; acetyl-CoA carboxylase biotin carboxyl carrier protein: EN73_02040.
* Malonyl-CoA <=> Dodecanoyl-[acyl-carrier protein]. Malonyl-CoA + Acetyl-CoA <=> Dodecanoyl-[acyl-carrier protein] (R11671). Catalysed by 3-oxoacyl-[acyl-carrier protein] reductase: EN73_02030, fabG (EN73_07600); [acyl-carrier-protein] S-malonyltransferase: EN73_02025.
* Phosphoenolpyruvate + Glycerone <=> Pyruvate + Glycerone phosphate (R01012, EC 2.7.1.121). Catalysed by phosphoenolpyruvate---glycerone phosphotransferase subunit DhaK: EN73_08080.
* Pyruvate <=> Phosphoenolpyruvate. ATP + Pyruvate <=> ADP + Phosphoenolpyruvate (R00200, EC 2.7.1.40). Catalysed by pyruvate kinase: EN73_05010.
* Pyruvate <=> Acetyl-CoA. Pyruvate + CoA + NAD+ <=> Acetyl-CoA + CO2 + NADH + H+ (R00209, EC 1.2.1.104). Catalysed by pyruvate dehydrogenase E1 component subunit alpha: EN73_04825; pyruvate dehydrogenase E1 component subunit beta: EN73_04830; dihydrolipoyl dehydrogenase: EN73_04840; pyruvate dehydrogenase E2 component (dihydrolipoyllysine-residue acetyltransferase): EN73_04835.
* Dimethylallyl diphosphate <=> tRNA containing 6-isopentenyladenosine. Dimethylallyl diphosphate + tRNA adenine <=> Diphosphate + tRNA containing 6-isopentenyladenosine (R01122, EC 2.5.1.75). Catalysed by tRNA dimethylallyltransferase: EN73_06240.
* (S)-2-Acetolactate <=> (R)-Acetoin. (S)-2-Acetolactate <=> (R)-Acetoin + CO2 (R02948, EC 4.1.1.5). Catalysed by acetolactate decarboxylase: EN73_06135.
* Diacetyl <=> (S)-Acetoin. Diacetyl + NADH + H+ <=> (S)-Acetoin + NAD+ (R09078, EC 1.1.1.304). Catalysed by meso-butanediol dehydrogenase / (S,S)-butanediol dehydrogenase / diacetyl reductase: EN73_03075.
* L-Valine <=> 3-Methyl-2-oxobutanoic acid. L-Valine + Pyruvate <=> 3-Methyl-2-oxobutanoic acid + L-Alanine (R01215, EC 2.6.1.66). Catalysed by alanine-synthesizing transaminase: EN73_08210.
* 2-Oxoglutarate <=> Succinyl-CoA. 2-Oxoglutarate + CoA + NAD+ <=> Succinyl-CoA + CO2 + NADH + H+ (R08549, EC 1.2.1.105). Catalysed by dihydrolipoyl dehydrogenase: EN73_04840.
* L-Glutamate <=> L-Glutamyl 5-phosphate. ATP + L-Glutamate <=> ADP + L-Glutamyl 5-phosphate (R00239, EC 2.7.2.11). Catalysed by glutamate 5-kinase: EN73_01700.
* 3-Phospho-D-glycerate <=> 3-Phospho-D-glyceroyl phosphate. ATP + 3-Phospho-D-glycerate <=> ADP + 3-Phospho-D-glyceroyl phosphate (R01512, EC 2.7.2.3). Catalysed by phosphoglycerate kinase: EN73_08655.
* 3-Phospho-D-glycerate <=> 3-Phosphonooxypyruvate. 3-Phospho-D-glycerate + NAD+ <=> 3-Phosphonooxypyruvate + NADH + H+ (R01513, EC 1.1.1.95). Catalysed by D-3-phosphoglycerate dehydrogenase / 2-oxoglutarate reductase: EN73_07695.
* L-Serine <=> Pyruvate. L-Serine <=> Pyruvate + Ammonia (R00220, EC 4.3.1.17). Catalysed by L-serine dehydratase: EN73_10325, EN73_10330.
* L-Serine <=> O-Phospho-L-serine. O-Phospho-L-serine + H2O <=> L-Serine + Orthophosphate (R00582, EC 3.1.3.3). Catalysed by phosphoserine phosphatase: EN73_03660.
* O-Phospho-L-serine <=> 3-Phosphonooxypyruvate. O-Phospho-L-serine + 2-Oxoglutarate <=> 3-Phosphonooxypyruvate + L-Glutamate (R04173, EC 2.6.1.52). Catalysed by phosphoserine aminotransferase: EN73_07705.
* L-Cystathionine <=> L-Homocysteine. L-Cystathionine + H2O <=> L-Homocysteine + Ammonia + Pyruvate (R01286, EC 4.4.1.13). Catalysed by cysteine-S-conjugate beta-lyase: EN73_07780.
